One subsystem of Recon3D_consistent (saracardoso/Metabolic_Models), a genome-scale metabolic model of Homo sapiens: 14 reactions and 16 genes.
The model file names no subsystems; reactions are grouped by the subsystem or pathway that their identifiers have in BiGG, VMH, KEGG or MetaCyc, so a group may be only a fragment of its pathway.

reaction | equation | compartment | EC | gene rule | PMID
Alanine---glyoxylate aminotransferase | L-Alanine + Glyoxylate -> Glycine + Pyruvate | mitochondria | 2.6.1.44 | AGXT2 or ETNPPL | -
L-asparaginase (mitochondrial) | L-Asparagine + H2O -> L-Aspartate + Ammonium | mitochondria | 3.5.1.38, 3.5.5.4, 3.5.1.1 | ASRGL1 | -
Aspartate N-acetyltransferase, mitochondrial | Acetyl-CoA + L-Aspartate -> N-Acetyl-L-aspartate + Coenzyme A + H+ | mitochondria | 2.3.1.17 | - | -
Aspartate transaminase | 2-Oxoglutarate + L-Aspartate <-> L-Glutamate + Oxaloacetate | mitochondria | 2.6.1.1 | GOT2 | -
D-aspartate oxidase, peroxisomal | D-Aspartate + H2O + O2 -> Hydrogen peroxide + Ammonium + Oxaloacetate | peroxisome/glyoxysome | 1.4.3.1, 1.4.3.15 | DDO or DDO | -
N-Acetyl-L-aspartate amidohydrolase | N-Acetyl-L-aspartate + H2O -> Acetate + L-Aspartate | cytosol | 3.5.1.15, 3.5.1.14 | ASPA or ACY3 | -
Asparagine synthase (glutamine-hydrolysing) | L-Aspartate + ATP + L-Glutamine + H2O -> AMP + L-Asparagine + L-Glutamate + H+ + Diphosphate | cytosol | 6.3.5.4 | ASNS or ASNS or ASNS | -
L-asparaginase | L-Asparagine + H2O -> L-Aspartate + Ammonium | cytosol | 3.5.1.38, 3.5.5.4, 3.5.1.1 | ASPG | -
Aspartate transaminase | 2-Oxoglutarate + L-Aspartate <-> L-Glutamate + Oxaloacetate | cytosol | 2.6.1.1 | GOT1 | -
L-alanine transaminase | 2-Oxoglutarate + L-Alanine <-> L-Glutamate + Pyruvate | cytosol | 2.6.1.2 | GPT or GPT2 | -
L-aspartase | L-Aspartate -> Fumarate + Ammonium | cytosol | 4.3.1.1 | FH | -
Alanine---glyoxylate aminotransferase, glyoxysome | L-Alanine + Glyoxylate -> Glycine + Pyruvate | peroxisome/glyoxysome | 2.6.1.44 | AGXT | -
2-Oxoglutaramate amidohydrolase Glutamate metabolism EC:3.5.1.3 | 2-oxoglutaramate + H2O -> 2-Oxoglutarate + Ammonium | cytosol | 3.5.1.3, 3.5.1.111 | NIT2 | -
Alanine racemase | L-Alanine <-> D-Alanine | cytosol | 5.1.1.1 | PLPBP | -

Subsystem: Alanine and Aspartate Metabolism